Pentose phosphate pathway in Stenotrophomonas maltophilia PML168
Subsystem of AGORA2 Stenotrophomonas maltophilia PML168, a genome-scale metabolic model of Stenotrophomonas maltophilia PML168, version 2.01. It holds 23 reactions and 24 genes.

1. Deoxyribokinase, EC 2.7.1.15
   ATP + 2-deoxy-D-ribose -> 2-deoxy-D-ribose 5-phosphate(2-) + ADP + proton  (cytosol)
   Genes: BN96_RS00300 or WP_019182451.1

2. 2-Deoxy-D-Ribose 1-Phosphate 1, 5-Phosphomutase Ec:5.4.2.7
   2-Deoxy-D-ribose 1-phosphate <-> 2-deoxy-D-ribose 5-phosphate(2-)  (cytosol)
   Genes: BN96_RS02240

3. beta-D-Glucose-6-phosphateNADP+ 1-oxoreductase, EC 1.1.1.49
   beta-D-glucose 6-phosphate + Nicotinamide adenine dinucleotide phosphate <-> 6-phospho-D-glucono-1,5-lactone + proton + Nicotinamide adenine dinucleotide phosphate - reduced  (cytosol)
   Genes: 1118235.3.840_46.peg

4. 6-Phosphogluconolactonase, EC 3.1.1.31
   6-phospho-D-glucono-1,5-lactone + Water -> 6-Phospho-D-gluconate + proton  (cytosol)
   Genes: 1118235.3.842_31.peg

5. 6-phosphogluconate dehydratase, EC 4.2.1.12
   6-Phospho-D-gluconate -> 2-Dehydro-3-deoxy-D-gluconate 6-phosphate + Water  (cytosol)
   Genes: 1118235.3.843_2.peg

6. 2-dehydro-3-deoxy-D-gluconate-6-phosphate, EC 4.1.2.14
   2-Dehydro-3-deoxy-D-gluconate 6-phosphate <-> Glyceraldehyde 3-phosphate + Pyruvate  (cytosol)
   Genes: 1118235.3.1693_1.peg or 1118235.3.844_1.peg

7. Transaldolase, EC 2.2.1.2
   Glyceraldehyde 3-phosphate + Sedoheptulose 7-phosphate <-> D-Erythrose 4-phosphate + D-Fructose 6-phosphate  (cytosol)
   Genes: 1118235.3.24_41.peg

8. Sedoheptulose 1,7-bisphosphate D-glyceraldehyde-3-phosphate-lyase, EC 4.1.2.13
   Sedoheptulose 1,7-bisphosphate <-> Dihydroxyacetone phosphate + D-Erythrose 4-phosphate  (cytosol)
   Genes: BN96_RS07825

9. Transketolase, EC 2.2.1.1
   D-Erythrose 4-phosphate + D-xylulose 5-phosphate(2-) <-> D-Fructose 6-phosphate + Glyceraldehyde 3-phosphate  (cytosol)
   Genes: 1118235.3.1476_42.peg

10. D-xylulose-5-phosphate:thiamin diphosphate glycolaldehydetransferase
   proton + Thiamine diphosphate + D-xylulose 5-phosphate(2-) <-> alpha,beta-Dihydroxyethyl-ThDP + Glyceraldehyde 3-phosphate  (cytosol)
   Genes: WP_019182786.1

11. Transketolase, EC 2.2.1.1
   alpha-D-Ribose 5-phosphate + D-xylulose 5-phosphate(2-) <-> Glyceraldehyde 3-phosphate + Sedoheptulose 7-phosphate  (cytosol)
   Genes: 1118235.3.1476_42.peg

12. ATPSedoheptulose 7-phosphate 1-phosphotransferase, EC 2.7.1.11
   ATP + Sedoheptulose 7-phosphate -> ADP + proton + Sedoheptulose 1,7-bisphosphate  (cytosol)
   Genes: WP_019183835.1 or BN96_RS07455

13. Phosphogluconate Dehydrogenase, EC 1.1.1.351, 1.1.1.44
   6-Phospho-D-gluconate + Nicotinamide adenine dinucleotide phosphate -> Carbon dioxide + Nicotinamide adenine dinucleotide phosphate - reduced + D-ribulose 5-phosphate(2-)  (cytosol)
   Genes: 1118235.3.3634_18.peg

14. Ribulose 5-Phosphate 3-Epimerase, EC 5.1.3.1
   D-ribulose 5-phosphate(2-) <-> D-xylulose 5-phosphate(2-)  (cytosol)
   Genes: (WP_019185300.1 or BN96_RS15150) or (WP_019182577.1 or BN96_RS00955)

15. Ribose-5-Phosphate Isomerase, EC 5.3.1.6
   alpha-D-Ribose 5-phosphate <-> D-ribulose 5-phosphate(2-)  (cytosol)
   Genes: 1118235.3.1434_39.peg

16. glucose 6-phosphate dehydrogenase
   D-Glucose 6-phosphate + Nicotinamide adenine dinucleotide phosphate -> 6-phospho-D-glucono-1,5-lactone + proton + Nicotinamide adenine dinucleotide phosphate - reduced  (cytosol)
   Genes: 1118235.3.840_46.peg

17. Glucose dehydrogenase (ubiquinone-8 as acceptor), periplasmatic
   D-glucose [periplasm] + Water [periplasm] + Ubiquinone-8 [cytosol] -> D-gluconate [periplasm] + proton [periplasm] + Ubiquinol-8 [cytosol]

18. beta-D-Glucose:quinone 1-oxoreductase (menaquinone)
   beta D-glucose + Menaquinone 8 <-> Gluconolactone + Menaquinol 8  (cytosol)
   Genes: 1118235.3.3886_17.peg

19. beta-D-Glucose:quinone 1-oxoreductase (ubiquinone), irreversible
   beta D-glucose + Ubiquinone-8 -> Gluconolactone + Ubiquinol-8  (cytosol)
   Genes: 1118235.3.3886_17.peg

20. Phosphopentomutase, EC 5.4.2.-, 5.4.2.2, 5.4.2.7
   alpha-D-Ribose 1-phosphate <-> alpha-D-Ribose 5-phosphate  (cytosol)
   Genes: BN96_RS02240

21. Phosphoribosylpyrophosphate Synthetase, EC 2.7.6.1
   ATP + alpha-D-Ribose 5-phosphate <-> AMP + proton + 5-Phospho-alpha-D-ribose 1-diphosphate  (cytosol)
   Genes: WP_026070235.1 or BN96_RS19360

22. Ribokinase, EC 2.7.1.15
   ATP + D-ribose -> ADP + proton + alpha-D-Ribose 5-phosphate  (cytosol)
   Genes: WP_019182451.1 or BN96_RS00300

23. Xylulokinase, EC 2.7.1.17
   ATP + D-xylulose -> ADP + proton + D-xylulose 5-phosphate(2-)  (cytosol)
   Genes: BN96_RS04565